One subsystem of Thaum_fixed (rlr2931/effective-tribble), a genome-scale metabolic model of an organism or community that the file does not name: 25 reactions and 21 genes.
The model file names no subsystems; reactions are grouped by the subsystem or pathway that their identifiers have in BiGG, VMH, KEGG or MetaCyc, so a group may be only a fragment of its pathway.

- ATP + L-Aspartate -> ADP + 4-Phospho-L-aspartate in the cytoplasm. ATP:L-aspartate 4-phosphotransferase (EC 2.7.2.4), encoded by Nmar_1754.
- H+ + NADPH + 4-Phospho-L-aspartate -> Phosphate + NADP + L-Aspartate4-semialdehyde in the cytoplasm. L-Aspartate-4-semialdehyde:NADP + oxidoreductase (phosphorylating) (EC 1.2.1.11), encoded by Nmar_1586.
- NAD + L-Homoserine <-> H+ + NADH + L-Aspartate4-semialdehyde in the cytoplasm. L-Homoserine:NAD + oxidoreductase (EC 1.1.1.3), encoded by Nmar_0696.
- L-Homoserine + NADP <-> H+ + NADPH + L-Aspartate4-semialdehyde in the cytoplasm. L-homoserine:NADP + oxidoreductase (EC 1.1.1.3), encoded by Nmar_0696.
- L-Glutamate + L-Aspartate4-semialdehyde <-> 2-Oxoglutarate + L-2,4-Diaminobutyrate in the cytoplasm. L-2,4-diaminobutyrate:2-oxoglutarate 4-aminotransferase (EC 2.6.1.76), encoded by Nmar_1345.
- O2 + 2-Oxoglutarate + Ectoine -> CO2 + Succinate + 5-Hydroxyectoine in the cytoplasm. ectoine hydroxylase (EC 1.14.11.-), encoded by Nmar_1343.
- Acetyl-CoA + L-2,4-Diaminobutyrate <-> CoA + N-gamma-Acetyldiaminobutyrate in the cytoplasm. acetyl-CoA:L-2,4-diaminobutanoate N4-acetyltransferase (EC 2.3.1.178), encoded by Nmar_1346.
- N-gamma-Acetyldiaminobutyrate <-> H2O + Ectoine in the cytoplasm. Ectoine hydro-lyase (EC 4.2.1.108), encoded by Nmar_1344.
- NAD + Glycerate <-> H+ + Hydroxypyruvate + NADH in the cytoplasm. D-Glycerate:NAD + 2-oxidoreductase (EC 1.1.1.26, 1.1.1.29, 1.1.1.81), encoded by Nmar_0412 and Nmar_1111.
- NADP + Glycerate <-> H+ + Hydroxypyruvate + NADPH in the cytoplasm. D-Glycerate:NADP + 2-oxidoreductase (EC 1.1.1.79, 1.1.1.81), encoded by Nmar_1111.
- ATP + L-Homoserine -> ADP + O-Phospho-L-homoserine in the cytoplasm. ATP:L-homoserine O-phosphotransferase (EC 2.7.1.39), encoded by Nmar_0041.
- H2O + O-Phospho-L-homoserine -> Phosphate + L-Threonine in the cytoplasm. O-phospho-L-homoserine phosphate-lyase (adding water;L-threonine-forming) (EC 4.2.3.1), encoded by Nmar_0833 or Nmar_1549.
- L-Threonine -> NH3 + 2-Oxobutyrate in the cytoplasm. L-threonine ammonia-lyase (2-oxobutanoate-forming) (EC 4.3.1.19), encoded by Nmar_0848.
- L-Threonine -> Glycine + Acetaldehyde in the cytoplasm. L-threonine acetaldehyde-lyase (glycine-forming) (EC 4.1.2.5), no gene assigned.
- Glycine + Acetyl-CoA -> CoA + L-2-Amino-acetoacetate in the cytoplasm. Acetyl-CoA:glycine C-acetyltransferase (EC 2.3.1.29), encoded by Nmar_0819.
- NAD + Choline <-> H+ + NADH + Betaine aldehyde in the cytoplasm. choline dehydrogenase (EC 1.1.1.1), encoded by Nmar_0523 or Nmar_1193.
- ATP + Glycerate -> ADP + 3-Phosphoglycerate in the cytoplasm. ATP:(R)-glycerate 3-phosphotransferase (EC 2.7.1.31), encoded by Nmar_1111.
- NAD + 3-Phosphoglycerate <-> H+ + NADH + 3-Phosphonooxypyruvate in the cytoplasm. 3-Phospho-D-glycerate:NAD + 2-oxidoreductase (EC 1.1.1.95), encoded by Nmar_1258.
- L-Glutamate + 3-Phosphonooxypyruvate -> 2-Oxoglutarate + phosphoserine in the cytoplasm. 3-Phosphoserine:2-oxoglutarate aminotransferase (EC 2.6.1.52), no gene assigned.
- H2O + phosphoserine -> Phosphate + L-Serine in the cytoplasm. O-phospho-L-serine phosphohydrolase (EC 3.1.3.3), encoded by Nmar_0666.
- L-Serine <-> D-Serine in the cytoplasm. L-2-Amino-3-hydroxypropionic acid racemase (EC 5.1.1.10, 5.1.1.18), no gene assigned.
- L-Serine -> Pyruvate + NH3 in the cytoplasm. L-serine ammonia-lyase (EC 4.3.1.17, 4.3.1.19), encoded by Nmar_0848.
- L-Serine + Tetrahydrofolate -> H2O + Glycine + 5-10-Methylenetetrahydrofolate in the cytoplasm. 5,10-Methylenetetrahydrofolate:glycine hydroxymethyltransferase (EC 2.1.2.1), encoded by Nmar_1793.
- L-Serine + Indoleglycerol phosphate -> H2O + L-Tryptophan + Glyceraldehyde3-phosphate in the cytoplasm. L-serine hydro-lyase [adding 1-C-(indol-3-yl)glycerol 3-phosphate (EC 4.2.1.20), encoded by Nmar_0916 and Nmar_0915.
- H+ + NADH + Aminoacetone -> NAD + 1-Aminopropan-2-ol in the cytoplasm. (R)-1-Aminopropan-2-ol:NAD + oxidoreductase (EC 1.1.1.75), no gene assigned.

Subsystem: Glycine, serine and threonine metabolism